Glycine, serine and threonine metabolism in Streptococcus salivarius
Subsystem of 1316413.3 (emmamglass/PATHGENN), a genome-scale metabolic model of Streptococcus salivarius. It holds 16 reactions and 25 genes.
The model file names no subsystems; reactions are grouped by the subsystem or pathway that their identifiers have in BiGG, VMH, KEGG or MetaCyc, so a group may be only a fragment of its pathway.
Gene identifiers with a prefix, such as ssah:HSISS4_00914, appear to be sequence matches in KEGG and can belong to other species.

1. dihydrolipoylprotein:NAD+ oxidoreductase, EC 1.8.1.4
   Dihydrolipolprotein + NAD <-> Lipoylprotein + NADH + H+  (cytosol)
   Genes: ssah:HSISS4_00914 or ssah:HSISS4_00600

2. Phosphoglycerate Dehydrogenase, EC 1.1.1.95
   NAD + 3-Phosphoglycerate <-> 3-Phosphonooxypyruvate + NADH + H+  (cytosol)
   Genes: ssah:HSISS4_01425

3. 3Php Transaminase, EC 2.6.1.52
   2-Oxoglutarate + phosphoserine <-> L-Glutamate + 3-Phosphonooxypyruvate  (cytosol)
   Genes: stj:SALIVA_1577

4. L-2,4-diaminobutyrate:2-oxoglutarate 4-aminotransferase, EC 2.6.1.-, 2.6.1.76
   L-Glutamate + L-Aspartate4-semialdehyde <-> L-2,4-Diaminobutyrate + 2-Oxoglutarate  (cytosol)
   Genes: mmob:F6R98_00885

5. R09800, EC 3.5.4.44
   Ectoine + H2O <-> (2S)-2-acetamido-4-aminobutanoate  (cytosol)
   Genes: bco:Bcell_3360 or pana:BBH88_16750 or nbg:DV706_10725

6. L-O-Phosphoserine phosphohydrolase, EC 3.1.3.3
   phosphoserine + H2O -> Phosphate + L-Serine  (cytosol)
   Genes: ssah:HSISS4_01417 or obj:EIO64_02585 or tit:Thit_1141

7. Tryptophan Synthase, EC 4.2.1.20
   L-Serine + Indoleglycerol phosphate <-> H2O + L-Tryptophan + Glyceraldehyde3-phosphate  (cytosol)
   Genes: ssr:SALIVB_1686 or ssr:SALIVB_1687

8. 5,10-Methylenetetrahydrofolate:glycine hydroxymethyltransferase, EC 2.1.2.1
   L-Serine + Tetrahydrofolate <-> H2O + Glycine + 5-10-Methylenetetrahydrofolate  (cytosol)
   Genes: ssah:HSISS4_01120

9. L-Serine Ammonia-Lyase, EC 4.2.1.13, 4.3.1.17, 4.3.1.19
   L-Serine -> NH3 + Pyruvate  (cytosol)
   Genes: stj:SALIVA_1305 or ssah:HSISS4_00117 or ssah:HSISS4_01162

10. Homoserine Dehydrogenase, EC 1.1.1.3
   NAD + L-Homoserine <-> NADH + H+ + L-Aspartate4-semialdehyde  (cytosol)
   Genes: stc:str0469 or ssr:SALIVB_0491 or ssah:HSISS4_00389

11. Aspartate-Semialdehyde Dehydrogenase, EC 1.2.1.11
   4-Phospho-L-aspartate + NADPH + H+ <-> L-Aspartate4-semialdehyde + NADP + Phosphate  (cytosol)
   Genes: ssah:HSISS4_01153 or kci:CKCE_0405

12. Homoserine Dehydrogenase, EC 1.1.1.3
   NADP + L-Homoserine <-> NADPH + H+ + L-Aspartate4-semialdehyde  (cytosol)
   Genes: stc:str0469 or ssr:SALIVB_0491 or ssah:HSISS4_00389

13. Aspartate Kinase, EC 2.7.2.4
   ATP + L-Aspartate <-> ADP + 4-Phospho-L-aspartate  (cytosol)
   Genes: stj:SALIVA_0359

14. ATP:L-homoserine O-phosphotransferase, EC 2.7.1.39
   ATP + L-Homoserine -> ADP + H+ + O-Phospho-L-homoserine  (cytosol)
   Genes: ssah:HSISS4_00390

15. O-Phospho-L-homoserine phospho-lyase (adding water), EC 4.2.3.1, 4.2.99.2
   O-Phospho-L-homoserine + H2O -> L-Threonine + Phosphate  (cytosol)
   Genes: ssah:HSISS4_01780

16. L-serine dehydratase, EC 4.3.1.19
   L-Threonine -> NH3 + 2-Oxobutyrate  (cytosol)
   Genes: ssah:HSISS4_00117

Genes: ssah:HSISS4_01153, kci:CKCE_0405, ssah:HSISS4_00914, ssah:HSISS4_00600, ssah:HSISS4_01425, bco:Bcell_3360, pana:BBH88_16750, nbg:DV706_10725, ssah:HSISS4_01417, obj:EIO64_02585, tit:Thit_1141, ssah:HSISS4_01780, ssr:SALIVB_1686, ssr:SALIVB_1687, ssah:HSISS4_01120, stc:str0469, ssr:SALIVB_0491, ssah:HSISS4_00389, stj:SALIVA_0359, stj:SALIVA_1305, ssah:HSISS4_00117, ssah:HSISS4_01162, mmob:F6R98_00885, ssah:HSISS4_00390, stj:SALIVA_1577